One subsystem of AGORA2 Escherichia coli KTE79, a genome-scale metabolic model of Escherichia coli KTE79, version 2.01: 38 reactions and 47 genes.

1. 2-Aryl-2-methylmalonate carboxy-lyase
   2-Aryl-2-methylmalonate + H+ <=> 2-Arylpropionate + CO2  (cytosol)
   Genes: WP_001283464.1 or A1UU_RS01075

2. alcophosphamide:NAD+ oxidoreductase
   Aldophosphamide + H+ + NADH <=> Alcophosphamide + NAD+  (cytosol)
   Genes: A1UU_RS13450 or A1UU_RS06475 or A1UU_RS10920 or A1UU_RS16965 or A1UU_RS05450 or WP_000645196.1 or WP_000855625.1 or WP_001589580.1

3. 2-carboxybenzaldehyde dehydrogenase
   H2O + NAD+ + o-Formylbenzoic acid <=> 2 H+ + NADH + Phthalate  (cytosol)
   Genes: WP_000799956.1 or WP_001289165.1 or A1UU_RS17825

4. Cyclohexylamine:oxygen oxidoreductase (deaminating)
   Cyclohexylamine + H2O + O2 => Cyclohexanone + Hydrogen peroxide + Ammonium  (cytosol)
   Genes: A1UU_RS00180 or WP_001590518.1

5. (1-Hydroxycyclohexan-1-yl)acetyl-CoA cyclohexanone-lyase
   (1-Hydroxycyclohexan-1-yl)acetyl-CoA <=> Acetyl-CoA + Cyclohexanone + H+  (cytosol)
   Genes: WP_001013499.1 or A1UU_RS10790

6. cyclohexane-1,2-dione acylhydrolase (decyclizing)
   6-Oxohexanoate + H+ <=> Cyclohexan-1,2-dione + H2O  (cytosol)
   Genes: A1UU_RS02195

7. cyclic-imide amidohydrolase (decyclicizing)
   H2O + 2,5-Pyrroledione <=> H+ + Maleamate  (cytosol)
   Genes: WP_001590637.1

8. cis-2-Chloro-4-carboxymethylenebut-2-en-1,4-olide cis-trans-isomerase
   cis-2-Chlorodienelactone <=> trans-2-Chlorodienelactone  (cytosol)
   Genes: WP_000781176.1 or A1UU_RS02200

9. cis-3-Chloro-2-propene-1-ol:NAD+ oxidoreductase
   cis-3-Chloro-2-propene-1-ol + NAD+ <=> cis-3-Chloroallyl aldehyde + H+ + NADH  (cytosol)
   Genes: WP_000645196.1 or WP_000855625.1 or WP_001589580.1 or A1UU_RS16965 or A1UU_RS05450 or A1UU_RS13450 or A1UU_RS06475 or A1UU_RS10920

10. Cephalosporin-C acetylhdrolase
   Cephalosporin C + H2O <=> Acetate + Deacetylcephalosporin C + H+  (cytosol)
   Genes: WP_001590714.1 or WP_001551986.1

11. Malonyl-CoA:3,4-dichloroaniline N-malonyltransferase
   3,4-Dichloroaniline + Malonyl-CoA <=> N-(3,4-Dichlorophenyl)-malonamate + CoA  (cytosol)
   Genes: WP_000187884.1 or A1UU_RS05535

12. Dichloromethane chloride-lyase (chloride-hydrolysing)
   Dichloromethane + H2O <=> 2 Hydrochloric Acid + formaldehyde  (cytosol)
   Genes: A1UU_RS15745 or A1UU_RS19545 or WP_000281696.1

13. formaldehyde:NAD+ oxidoreductase (mycothiol-formylating)
   formaldehyde + Mycothiol + NAD+ <=> H+ + NADH + S-Formylmycothiol  (cytosol)
   Genes: WP_001289165.1 or WP_000799956.1 or A1UU_RS17825

14. 5,6-dihydro-5-fluorouracil amidohydrolase
   5,6-Dihydro-5-fluorouracil + H2O <=> alpha-Fluoro-beta-ureidopropionic acid + H+  (cytosol)
   Genes: A1UU_RS14000

15. 5-deoxy-5-fluorocytidine aminohydrolase
   5-Deoxy-5-fluorocytidine + H2O + H+ <=> 5-Deoxy-5-fluorouridine + Ammonium  (cytosol)
   Genes: A1UU_RS09940

16. N-Formimino-L-aspartate iminohydrolase
   H2O + N-Formimino-L-aspartate <=> N-Formyl-L-aspartate + Ammonium  (cytosol)
   Genes: A1UU_RS10005

17. ATP:5-fluorodeoxyuridine 5-phosphotransferase
   5-Fluorodeoxyuridine + ATP <=> 5-Fluorodeoxyuridine monophosphate + ADP  (cytosol)
   Genes: WP_001173673.1

18. ATP:5-fluorouridine 5-phosphotransferase
   5-Fluorouridine + ATP <=> 5-Fluorouridine monophosphate + ADP  (cytosol)
   Genes: WP_001578890.1 or A1UU_RS21155

19. 5-fluorouridine monophosphate:diphosphate phospho-alpha-D-ribosyl-transferase
   5-Fluorouracil + H+ + 5-Phospho-alpha-D-ribose 1-diphosphate <=> 5-Fluorouridine monophosphate + Diphosphate  (cytosol)
   Genes: A1UU_RS01315 or WP_000334221.1

20. ATP:guanidinoethyyl-methyl-phosphate phosphotransferase
   ATP + Guanidinoethyl methyl phosphate <=> ADP + H+ + N-Phosphoguanidinoethyl methyl phosphate  (cytosol)
   Genes: A1UU_RS00495 or WP_001296288.1

21. 4-Hydroxybenzoylformate carboxy-lyase
   4-Hydroxybenzoylformate + H+ <=> 4-Hydroxybenzaldehyde (iJN746) + CO2  (cytosol)
   Genes: A1UU_RS03950

22. Trichloroethanol:NAD+ Oxidoreductase, EC 1.1.1.1
   Chloral Hydrate + H+ + NADH => Trichloroethanol + H2O + NAD+  (cytosol)
   Genes: A1UU_RS10920 or A1UU_RS06475 or A1UU_RS13450 or A1UU_RS05450 or A1UU_RS16965 or WP_001589580.1 or WP_000855625.1 or WP_000645196.1

23. 4-Hydroxymethylsalicylaldehyde: NAD+ Oxidoreductase
   2-Hydroxy-4-hydroxymethyl-benzaldehyde + H2O + NAD+ <=> 4-Hydroxymethylsalicylate + 2 H+ + NADH  (cytosol)
   Genes: A1UU_RS17825 or WP_001289165.1 or WP_000799956.1

24. 1-Hydroxy-2-naphthaldehyde: NAD+ Oxidoreductase
   1-Hydroxy-2-naphthaldehyde + H2O + NAD+ <=> 1-Hydroxy-2-naphthoate + 2 H+ + NADH  (cytosol)
   Genes: WP_000799956.1 or WP_001289165.1 or A1UU_RS17825

25. 2-hydroxy-6-oxocyclohexane-1-carbonyl-CoA hydrolase (decyclizing)
   6-Oxo-2-hydroxycyclohexane-1-carboxyl-CoA + H2O <=> 3-Hydroxypimelyl-CoA + H+  (cytosol)
   Genes: WP_001589790.1 or A1UU_RS02110 or A1UU_RS10775 or WP_000425470.1

26. 4-hydroxy-5-phenyltetrahydro-1,3-oxazin-2-one:NAD+ oxidoreductase
   4-Hydroxy-5-phenyltetrahydro-1,3-oxazin-2-one + NAD+ <=> 5-Phenyl-1,3-oxazinane-2,4-dione + H+ + NADH  (cytosol)
   Genes: A1UU_RS16965 or A1UU_RS05450 or A1UU_RS13450 or A1UU_RS06475 or A1UU_RS10920 or WP_000645196.1 or WP_000855625.1 or WP_001589580.1

27. 3-Isopropylbut-3-enoyl-CoA thioesterase
   3-Isopropylbut-3-enoyl-CoA + H2O <=> 3-Isopropylbut-3-enoic acid + CoA + 2 H+  (cytosol)
   Genes: WP_000425470.1 or A1UU_RS10775 or WP_001589790.1 or A1UU_RS02110

28. 2-Ketocyclohexane-1-carboxyl-CoA Hydrolase
   2-Oxocyclohexane-1-carbonyl-CoA + H2O <=> 2 H+ + Pimeloyl-CoA  (cytosol)
   Genes: A1UU_RS10775 or WP_001589790.1 or A1UU_RS02110 or WP_000425470.1

29. ATP:5-methyldeoxycytidine-5-phosphate phosphotransferase
   ATP + Deoxy-5-methylcytidylate <=> 5-Methyldeoxycytidine diphosphate + ADP  (cytosol)
   Genes: WP_000224573.1

30. 3-Methylsalicylaldehyde: NAD+ Oxidoreductase
   H2O + 2-Hydroxy-3-methylbenzaldehyde + NAD+ <=> 3-Methylsalicylate + 2 H+ + NADH  (cytosol)
   Genes: WP_000799956.1 or WP_001289165.1 or A1UU_RS17825

31. 1-Naphthaldehyde: NAD+ Oxidoreductase
   1-Naphthaldehyde + H2O + NAD+ <=> alpha-Naphthoic acid + 2 H+ + NADH  (cytosol)
   Genes: WP_000799956.1 or WP_001289165.1 or A1UU_RS17825

32. 2-Naphthaldehyde: NAD+ Oxidoreductase
   2-Naphthaldehyde + H2O + NAD+ <=> beta-Naphthoic acid + 2 H+ + NADH  (cytosol)
   Genes: A1UU_RS17825 or WP_001289165.1 or WP_000799956.1

33. Penicillin hydrolase
   H2O + Penicillin <=> H+ + Penicilloic acid  (cytosol)
   Genes: A1UU_RS14000

34. Penicillin G Hydrolase
   H2O + Penicillin G => Benzylpenicilloic acid + H+  (cytosol)
   Genes: A1UU_RS14000

35. 2-phenyl-1,3-propanediol monocarbamate:NAD+ oxidoreductase
   2-Phenyl-1,3-propanediol monocarbamate + NAD+ <=> 3-Carbamoyl-2-phenylpropionaldehyde + H+ + NADH  (cytosol)
   Genes: WP_000645196.1 or WP_000855625.1 or WP_001589580.1 or A1UU_RS13450 or A1UU_RS06475 or A1UU_RS10920 or A1UU_RS16965 or A1UU_RS05450

36. trans-3-Chloro-2-propene-1-ol:NAD+ oxidoreductase
   NAD+ + trans-3-Chloro-2-propene-1-ol <=> H+ + NADH + trans-3-Chloroallyl aldehyde  (cytosol)
   Genes: WP_001589580.1 or WP_000855625.1 or WP_000645196.1 or A1UU_RS10920 or A1UU_RS06475 or A1UU_RS13450 or A1UU_RS05450 or A1UU_RS16965

37. 6-thioinosine 5-monophosphate:NAD+ oxidoreductase
   6-Thioinosine 5-monophosphate + H2O + NAD+ <=> 6-Thioxanthine 5-monophosphate + H+ + NADH  (cytosol)
   Genes: WP_001299507.1

38. ATP:viomycin O-phosphotransferase
   ATP + Viomycin <=> ADP + H+ + O-Phosphoviomycin  (cytosol)
   Genes: WP_001589535.1 or A1UU_RS14525

Subsystem: Xenobiotics metabolism